iAM957_Regulated_two-cell_model (extrevaro/CYANICA): Transport (part 15 of 15)
Organism: an organism or community that the file does not name
3155 reactions.
The model file names no subsystems; reactions are grouped by the subsystem or pathway that their identifiers have in BiGG, VMH, KEGG or MetaCyc, so a group may be only a fragment of its pathway.

2865. Heterocyst_SUCDpp
   Heterocyst_succ [cytosol] + Heterocyst_pq [periplasm] => Heterocyst_fum [cytosol] + Heterocyst_pqh2 [periplasm] + Heterocyst_Av_0523 + Heterocyst_Av_0936 + Heterocyst_Av_3648

2866. Heterocyst_CYTBDpp
   Heterocyst_pqh2 [periplasm] + 0.5 Heterocyst_o2 [periplasm] => Heterocyst_pq [periplasm] + Heterocyst_h2o [periplasm] + Heterocyst_Av_4048

2867. Heterocyst_CYTBDpp
   Heterocyst_pqh2 [periplasm] + 0.5 Heterocyst_o2 [periplasm] => Heterocyst_pq [periplasm] + Heterocyst_h2o [periplasm] + Heterocyst_Av_B0172

2868. Heterocyst_CYTBDpp
   Heterocyst_pqh2 [periplasm] + 0.5 Heterocyst_o2 [periplasm] => Heterocyst_pq [periplasm] + Heterocyst_h2o [periplasm] + Heterocyst_Av_B0175 + Heterocyst_Av_1675

2869. Heterocyst_CYTBDpp
   Heterocyst_pqh2 [periplasm] + 0.5 Heterocyst_o2 [periplasm] => Heterocyst_pq [periplasm] + Heterocyst_h2o [periplasm] + Heterocyst_Av_4047

2870. Heterocyst_CYTBDpp
   Heterocyst_pqh2 [periplasm] + 0.5 Heterocyst_o2 [periplasm] => Heterocyst_pq [periplasm] + Heterocyst_h2o [periplasm] + Heterocyst_Av_B0173

2871. Heterocyst_CYTBDpp
   Heterocyst_pqh2 [periplasm] + 0.5 Heterocyst_o2 [periplasm] => Heterocyst_pq [periplasm] + Heterocyst_h2o [periplasm] + Heterocyst_Av_B0174

2872. Heterocyst_TOCOPHOM1_f
   Heterocyst_amet [cytosol] + Heterocyst_gtocophe [cytosol] => Heterocyst_h [cytosol] + Heterocyst_ahcys [cytosol] + Heterocyst_atocophe [cytosol] + Heterocyst_Av_4806

2873. Heterocyst_DMTPHT
   Heterocyst_amet [cytosol] + Heterocyst_dmtphllqne [cytosol] => Heterocyst_h [cytosol] + Heterocyst_ahcys [cytosol] + Heterocyst_phllqne [cytosol] + Heterocyst_Av_1422

2874. Heterocyst_DMTPHT
   Heterocyst_amet [cytosol] + Heterocyst_dmtphllqne [cytosol] => Heterocyst_h [cytosol] + Heterocyst_ahcys [cytosol] + Heterocyst_phllqne [cytosol] + Heterocyst_Av_1575

2875. Heterocyst_ATPPRT
   Heterocyst_atp [cytosol] + Heterocyst_prpp [cytosol] => Heterocyst_ppi [cytosol] + Heterocyst_prbatp [cytosol] + Heterocyst_Av_4346

2876. Heterocyst_SHKK
   Heterocyst_atp [cytosol] + Heterocyst_skm [cytosol] => Heterocyst_adp [cytosol] + Heterocyst_h [cytosol] + Heterocyst_skm5p [cytosol] + Heterocyst_Av_0553

2877. Heterocyst_PSCVT_f
   Heterocyst_pep [cytosol] + Heterocyst_skm5p [cytosol] => Heterocyst_pi [cytosol] + Heterocyst_3psme [cytosol] + Heterocyst_Av_2259

2878. Heterocyst_CHORS
   Heterocyst_3psme [cytosol] => Heterocyst_pi [cytosol] + Heterocyst_chor [cytosol] + Heterocyst_Av_0589

2879. Heterocyst_CHORM
   Heterocyst_chor [cytosol] => Heterocyst_pphn [cytosol] + Heterocyst_Av_1690

2880. Heterocyst_ANS
   Heterocyst_gln-L [cytosol] + Heterocyst_chor [cytosol] => Heterocyst_h [cytosol] + Heterocyst_pyr [cytosol] + Heterocyst_glu-L [cytosol] + Heterocyst_anth [cytosol] + Heterocyst_Av_4721 + Heterocyst_Av_2780

2881. Heterocyst_ANPRT
   Heterocyst_prpp [cytosol] + Heterocyst_anth [cytosol] => Heterocyst_ppi [cytosol] + Heterocyst_pran [cytosol] + Heterocyst_Av_4408

2882. Heterocyst_PRAIi
   Heterocyst_pran [cytosol] => Heterocyst_2cpr5p [cytosol] + Heterocyst_Av_2538

2883. Heterocyst_ANPRT
   Heterocyst_prpp [cytosol] + Heterocyst_anth [cytosol] => Heterocyst_ppi [cytosol] + Heterocyst_pran [cytosol] + Heterocyst_Av_4534

2884. Heterocyst_ANS
   Heterocyst_gln-L [cytosol] + Heterocyst_chor [cytosol] => Heterocyst_h [cytosol] + Heterocyst_pyr [cytosol] + Heterocyst_glu-L [cytosol] + Heterocyst_anth [cytosol] + Heterocyst_Av_4890

2885. Heterocyst_ADCS
   Heterocyst_gln-L [cytosol] + Heterocyst_chor [cytosol] => Heterocyst_glu-L [cytosol] + Heterocyst_4adcho [cytosol] + Heterocyst_Av_3468

2886. Heterocyst_ADCL
   Heterocyst_4adcho [cytosol] => Heterocyst_h [cytosol] + Heterocyst_pyr [cytosol] + Heterocyst_4abz [cytosol] + Heterocyst_Av_0576

2887. Heterocyst_ICHORS_f
   Heterocyst_chor [cytosol] => Heterocyst_ichor [cytosol] + Heterocyst_Av_2632

2888. Heterocyst_ICHORS_b
   Heterocyst_ichor [cytosol] => Heterocyst_chor [cytosol] + Heterocyst_Av_2632

2889. Heterocyst_CHRPL
   Heterocyst_chor [cytosol] => Heterocyst_pyr [cytosol] + Heterocyst_4hbz [cytosol] + Heterocyst_Av_0515

2890. Heterocyst_HBZOPT
   Heterocyst_4hbz [cytosol] + Heterocyst_octdp [cytosol] => Heterocyst_ppi [cytosol] + Heterocyst_3ophb [cytosol] + Heterocyst_Av_3531

2891. Heterocyst_UAMAGS
   Heterocyst_atp [cytosol] + Heterocyst_glu-D [cytosol] + Heterocyst_uama [cytosol] => Heterocyst_adp [cytosol] + Heterocyst_h [cytosol] + Heterocyst_pi [cytosol] + Heterocyst_uamag [cytosol] + Heterocyst_Av_0793

2892. Heterocyst_UAAGDS
   Heterocyst_atp [cytosol] + Heterocyst_26dap-M [cytosol] + Heterocyst_uamag [cytosol] => Heterocyst_adp [cytosol] + Heterocyst_h [cytosol] + Heterocyst_pi [cytosol] + Heterocyst_ugmd [cytosol] + Heterocyst_Av_1147

2893. Heterocyst_UGMDDS
   Heterocyst_atp [cytosol] + Heterocyst_alaala [cytosol] + Heterocyst_ugmd [cytosol] => Heterocyst_adp [cytosol] + Heterocyst_h [cytosol] + Heterocyst_pi [cytosol] + Heterocyst_ugmda [cytosol] + Heterocyst_Av_2637

2894. Heterocyst_RBFK
   Heterocyst_atp [cytosol] + Heterocyst_ribflv [cytosol] => Heterocyst_adp [cytosol] + Heterocyst_h [cytosol] + Heterocyst_fmn [cytosol] + Heterocyst_Av_2118

2895. Heterocyst_PNTK
   Heterocyst_atp [cytosol] + Heterocyst_pnto-R [cytosol] => Heterocyst_adp [cytosol] + Heterocyst_h [cytosol] + Heterocyst_4ppan [cytosol] + Heterocyst_Av_1801

2896. Heterocyst_ADCPS1
   Heterocyst_atp [cytosol] + Heterocyst_adcobhex [cytosol] + Heterocyst_appl [cytosol] => Heterocyst_adp [cytosol] + Heterocyst_h [cytosol] + Heterocyst_pi [cytosol] + Heterocyst_adocbi [cytosol] + Heterocyst_Av_3127

2897. Heterocyst_ASNTRS
   Heterocyst_atp [cytosol] + Heterocyst_asn-L [cytosol] + Heterocyst_trnaasn [cytosol] => Heterocyst_ppi [cytosol] + Heterocyst_amp [cytosol] + Heterocyst_asntrna [cytosol] + Heterocyst_Av_3630

2898. Heterocyst_SERTRS
   Heterocyst_atp [cytosol] + Heterocyst_ser-L [cytosol] + Heterocyst_trnaser [cytosol] => Heterocyst_ppi [cytosol] + Heterocyst_amp [cytosol] + Heterocyst_sertrna [cytosol] + Heterocyst_Av_1724

2899. Heterocyst_VALTRS
   Heterocyst_atp [cytosol] + Heterocyst_val-L [cytosol] + Heterocyst_trnaval [cytosol] => Heterocyst_ppi [cytosol] + Heterocyst_amp [cytosol] + Heterocyst_valtrna [cytosol] + Heterocyst_Av_2982

2900. Heterocyst_LEUTRS
   Heterocyst_atp [cytosol] + Heterocyst_leu-L [cytosol] + Heterocyst_trnaleu [cytosol] => Heterocyst_ppi [cytosol] + Heterocyst_amp [cytosol] + Heterocyst_leutrna [cytosol] + Heterocyst_Av_4936

2901. Heterocyst_ILETRS
   Heterocyst_atp [cytosol] + Heterocyst_ile-L [cytosol] + Heterocyst_trnaile [cytosol] => Heterocyst_ppi [cytosol] + Heterocyst_amp [cytosol] + Heterocyst_iletrna [cytosol] + Heterocyst_Av_3774

2902. Heterocyst_LYSTRS
   Heterocyst_atp [cytosol] + Heterocyst_lys-L [cytosol] + Heterocyst_trnalys [cytosol] => Heterocyst_ppi [cytosol] + Heterocyst_amp [cytosol] + Heterocyst_lystrna [cytosol] + Heterocyst_Av_3150

2903. Heterocyst_HISTRS
   Heterocyst_atp [cytosol] + Heterocyst_his-L [cytosol] + Heterocyst_trnahis [cytosol] => Heterocyst_ppi [cytosol] + Heterocyst_amp [cytosol] + Heterocyst_histrna [cytosol] + Heterocyst_Av_2260

2904. Heterocyst_PHETRS_f
   Heterocyst_atp [cytosol] + Heterocyst_phe-L [cytosol] + Heterocyst_trnaphe [cytosol] => Heterocyst_ppi [cytosol] + Heterocyst_amp [cytosol] + Heterocyst_phetrna [cytosol] + Heterocyst_Av_2115 + Heterocyst_Av_2221

2905. Heterocyst_TYRTRS
   Heterocyst_atp [cytosol] + Heterocyst_tyr-L [cytosol] + Heterocyst_trnatyr [cytosol] => Heterocyst_ppi [cytosol] + Heterocyst_amp [cytosol] + Heterocyst_tyrtrna [cytosol] + Heterocyst_Av_0925

2906. Heterocyst_TRPTRS
   Heterocyst_atp [cytosol] + Heterocyst_trp-L [cytosol] + Heterocyst_trnatrp [cytosol] => Heterocyst_ppi [cytosol] + Heterocyst_amp [cytosol] + Heterocyst_trptrna [cytosol] + Heterocyst_Av_2993

2907. Heterocyst_TOCOPHS1_b
   Heterocyst_gtocophe [cytosol] => Heterocyst_23dmphol [cytosol] + Heterocyst_Av_2735

2908. Heterocyst_TOCOPHS1_f
   Heterocyst_23dmphol [cytosol] => Heterocyst_gtocophe [cytosol] + Heterocyst_Av_2735

2909. Heterocyst_PPBNGS
   2 Heterocyst_5aop [cytosol] => Heterocyst_h [cytosol] + 2 Heterocyst_h2o [cytosol] + Heterocyst_ppbng [cytosol] + Heterocyst_Av_3297

2910. Heterocyst_PPBNGS
   2 Heterocyst_5aop [cytosol] => Heterocyst_h [cytosol] + 2 Heterocyst_h2o [cytosol] + Heterocyst_ppbng [cytosol] + Heterocyst_Av_B0225

2911. Heterocyst_MTHFD_b
   Heterocyst_nadph [cytosol] + Heterocyst_methf [cytosol] => Heterocyst_nadp [cytosol] + Heterocyst_mlthf [cytosol] + Heterocyst_Av_2703

2912. Heterocyst_PPOR
   Heterocyst_o2 [cytosol] + Heterocyst_phpyr [cytosol] => Heterocyst_co2 [cytosol] + Heterocyst_2hyoxplac [cytosol] + Heterocyst_Av_4666

2913. Heterocyst_PDX5PO_f
   Heterocyst_o2 [cytosol] + Heterocyst_pdx5p [cytosol] => Heterocyst_h2o2 [cytosol] + Heterocyst_pydx5p [cytosol] + Heterocyst_Av_0557

2914. Heterocyst_BCAROKE
   Heterocyst_o2 [cytosol] + Heterocyst_bcarote [cytosol] => Heterocyst_h2o [cytosol] + Heterocyst_echin [cytosol] + Heterocyst_Av_1581

2915. Heterocyst_ECHINKE
   Heterocyst_o2 [cytosol] + Heterocyst_echin [cytosol] => Heterocyst_h2o [cytosol] + Heterocyst_cantha [cytosol] + Heterocyst_Av_1581

2916. Heterocyst_O2tc_b
   Heterocyst_o2 [cytosol] => Heterocyst_o2 [periplasm]

2917. Heterocyst_O2tc_f
   Heterocyst_o2 [periplasm] => Heterocyst_o2 [cytosol]

2918. Heterocyst_O2tu_b
   Heterocyst_o2 [cytosol] => Heterocyst_o2 [thylakoid lumen]

2919. Heterocyst_O2tu_f
   Heterocyst_o2 [thylakoid lumen] => Heterocyst_o2 [cytosol]

2920. Heterocyst_O2tex_b
   Heterocyst_o2 [periplasm] => Heterocyst_o2 [extracellular space]

2921. Heterocyst_O2tex_f
   Heterocyst_o2 [extracellular space] => Heterocyst_o2 [periplasm]

2922. Heterocyst_PHEAAL
   Heterocyst_phe-L [cytosol] => Heterocyst_nh4 [cytosol] + Heterocyst_cinnm [cytosol] + Heterocyst_Av_3988

2923. Heterocyst_UPPRT
   Heterocyst_prpp [cytosol] + Heterocyst_ura [cytosol] => Heterocyst_ppi [cytosol] + Heterocyst_ump [cytosol] + Heterocyst_Av_3128

2924. Heterocyst_FCLT
   Heterocyst_ppp9 [cytosol] + Heterocyst_fe2 [cytosol] => 2 Heterocyst_h [cytosol] + Heterocyst_pheme [cytosol] + Heterocyst_Av_2754

2925. Heterocyst_FE2tex_b
   Heterocyst_fe2 [periplasm] => Heterocyst_fe2 [extracellular space]

2926. Heterocyst_FE2tex_f
   Heterocyst_fe2 [extracellular space] => Heterocyst_fe2 [periplasm]

2927. Heterocyst_SER_AL
   Heterocyst_ser-L [cytosol] => Heterocyst_pyr [cytosol] + Heterocyst_nh4 [cytosol] + Heterocyst_Av_0676

2928. Heterocyst_SER_AL
   Heterocyst_ser-L [cytosol] => Heterocyst_pyr [cytosol] + Heterocyst_nh4 [cytosol] + Heterocyst_Av_2749

2929. Heterocyst_HSERTA
   Heterocyst_accoa [cytosol] + Heterocyst_hom-L [cytosol] => Heterocyst_coa [cytosol] + Heterocyst_achms [cytosol] + Heterocyst_Av_4076

2930. Heterocyst_METACH
   Heterocyst_h2s [cytosol] + Heterocyst_achms [cytosol] => Heterocyst_h [cytosol] + Heterocyst_ac [cytosol] + Heterocyst_hcys-L [cytosol] + Heterocyst_Av_4077

2931. Heterocyst_GUNCYC
   Heterocyst_gtp [cytosol] => Heterocyst_ppi [cytosol] + Heterocyst_cgmp [cytosol] + Heterocyst_Av_1972

2932. Heterocyst_GUNCYC
   Heterocyst_gtp [cytosol] => Heterocyst_ppi [cytosol] + Heterocyst_cgmp [cytosol] + Heterocyst_Av_2239

2933. Heterocyst_GUNCYC
   Heterocyst_gtp [cytosol] => Heterocyst_ppi [cytosol] + Heterocyst_cgmp [cytosol] + Heterocyst_Av_3735

2934. Heterocyst_GUNCYC
   Heterocyst_gtp [cytosol] => Heterocyst_ppi [cytosol] + Heterocyst_cgmp [cytosol] + Heterocyst_Av_4645

2935. Heterocyst_GUNCYC
   Heterocyst_gtp [cytosol] => Heterocyst_ppi [cytosol] + Heterocyst_cgmp [cytosol] + Heterocyst_Av_4698

2936. Heterocyst_DHAD2
   Heterocyst_23dhmp [cytosol] => Heterocyst_h2o [cytosol] + Heterocyst_3mop [cytosol] + Heterocyst_Av_B0062

2937. Heterocyst_DABDC
   Heterocyst_24dab [cytosol] => Heterocyst_co2 [cytosol] + Heterocyst_13dampp [cytosol] + Heterocyst_Av_2838

2938. Heterocyst_3HAD60
   Heterocyst_3hhexACP [cytosol] => Heterocyst_h2o [cytosol] + Heterocyst_thex2eACP [cytosol] + Heterocyst_Av_0096

2939. Heterocyst_FE3tex_b
   Heterocyst_fe3 [periplasm] => Heterocyst_fe3 [extracellular space]

2940. Heterocyst_FE3tex_f
   Heterocyst_fe3 [extracellular space] => Heterocyst_fe3 [periplasm]

2941. Heterocyst_TDPDRE
   Heterocyst_dtdp4d6dg [cytosol] => Heterocyst_dtdp4d6dm [cytosol] + Heterocyst_Av_3354

2942. Heterocyst_DHAD1
   Heterocyst_23dhmb [cytosol] => Heterocyst_h2o [cytosol] + Heterocyst_3mob [cytosol] + Heterocyst_Av_B0062

2943. Heterocyst_GLYCtpp_f
   Heterocyst_glyc [cytosol] => Heterocyst_glyc [periplasm] Closed in the default model.

2944. Heterocyst_GLYCtpp_b
   Heterocyst_glyc [periplasm] => Heterocyst_glyc [cytosol] Closed in the default model.

2945. Heterocyst_GLYCtex_b
   Heterocyst_glyc [periplasm] => Heterocyst_glyc [extracellular space] Closed in the default model.

2946. Heterocyst_GLYCtex_f
   Heterocyst_glyc [extracellular space] => Heterocyst_glyc [periplasm] Closed in the default model.

2947. Heterocyst_GLCtex_b
   Heterocyst_glc-D [periplasm] => Heterocyst_glc-D [extracellular space]

2948. Heterocyst_GLCtex_f
   Heterocyst_glc-D [extracellular space] => Heterocyst_glc-D [periplasm]

2949. Heterocyst_MGDG160
   Heterocyst_udpgal [cytosol] + Heterocyst_12dgr160 [cytosol] => Heterocyst_h [cytosol] + Heterocyst_udp [cytosol] + Heterocyst_mgdg160 [cytosol] + Heterocyst_Av_0727

2950. Heterocyst_DGDG160
   Heterocyst_udpgal [cytosol] + Heterocyst_mgdg160 [cytosol] => Heterocyst_udp [cytosol] + Heterocyst_dgdg160 [cytosol] + Heterocyst_Av_0727

2951. Heterocyst_MGDG161
   Heterocyst_udpgal [cytosol] + Heterocyst_12dgr161 [cytosol] => Heterocyst_h [cytosol] + Heterocyst_udp [cytosol] + Heterocyst_mgdg161 [cytosol] + Heterocyst_Av_0727

2952. Heterocyst_DGDG161
   Heterocyst_udpgal [cytosol] + Heterocyst_mgdg161 [cytosol] => Heterocyst_udp [cytosol] + Heterocyst_dgdg161 [cytosol] + Heterocyst_Av_0727

2953. Heterocyst_MGDG180
   Heterocyst_udpgal [cytosol] + Heterocyst_12dgr180 [cytosol] => Heterocyst_h [cytosol] + Heterocyst_udp [cytosol] + Heterocyst_mgdg180 [cytosol] + Heterocyst_Av_0727

2954. Heterocyst_DGDG180
   Heterocyst_udpgal [cytosol] + Heterocyst_mgdg180 [cytosol] => Heterocyst_udp [cytosol] + Heterocyst_dgdg180 [cytosol] + Heterocyst_Av_0727

2955. Heterocyst_MGDG181
   Heterocyst_udpgal [cytosol] + Heterocyst_12dgr181 [cytosol] => Heterocyst_h [cytosol] + Heterocyst_udp [cytosol] + Heterocyst_mgdg181 [cytosol] + Heterocyst_Av_0727

2956. Heterocyst_DGDG181
   Heterocyst_udpgal [cytosol] + Heterocyst_mgdg181 [cytosol] => Heterocyst_udp [cytosol] + Heterocyst_dgdg181 [cytosol] + Heterocyst_Av_0727

2957. Heterocyst_MGDG182(9:12)
   Heterocyst_udpgal [cytosol] + Heterocyst_12dgr182:9:12 [cytosol] => Heterocyst_h [cytosol] + Heterocyst_udp [cytosol] + Heterocyst_mgdg182:9:12 [cytosol] + Heterocyst_Av_0727

2958. Heterocyst_DGDG182(9:12)
   Heterocyst_udpgal [cytosol] + Heterocyst_mgdg182:9:12 [cytosol] => Heterocyst_udp [cytosol] + Heterocyst_dgdg182:9:12 [cytosol] + Heterocyst_Av_0727

2959. Heterocyst_MGDG183(9:12:15)
   Heterocyst_udpgal [cytosol] + Heterocyst_12dgr183:9:12:15 [cytosol] => Heterocyst_h [cytosol] + Heterocyst_udp [cytosol] + Heterocyst_mgdg183:9:12:15 [cytosol] + Heterocyst_Av_0727

2960. Heterocyst_DGDG183(9:12:15)
   Heterocyst_udpgal [cytosol] + Heterocyst_mgdg183:9:12:15 [cytosol] => Heterocyst_udp [cytosol] + Heterocyst_dgdg183:9:12:15 [cytosol] + Heterocyst_Av_0727

2961. Heterocyst_PGMT_B_f
   Heterocyst_g6p-B [cytosol] => Heterocyst_g1p-B [cytosol] + Heterocyst_Av_4630

2962. Heterocyst_PGMT_B_b
   Heterocyst_g1p-B [cytosol] => Heterocyst_g6p-B [cytosol] + Heterocyst_Av_4630

2963. Heterocyst_MCPST
   Heterocyst_so3 [cytosol] + Heterocyst_mercppyr [cytosol] => Heterocyst_pyr [cytosol] + Heterocyst_tsul [cytosol] + Heterocyst_Av_1779

2964. Heterocyst_CYANST
   Heterocyst_cyan [cytosol] + Heterocyst_tsul [cytosol] => Heterocyst_h [cytosol] + Heterocyst_so3 [cytosol] + Heterocyst_tcynt [cytosol] + Heterocyst_Av_1779

2965. Heterocyst_MCPST
   Heterocyst_so3 [cytosol] + Heterocyst_mercppyr [cytosol] => Heterocyst_pyr [cytosol] + Heterocyst_tsul [cytosol] + Heterocyst_Av_4079

2966. Heterocyst_CYANST
   Heterocyst_cyan [cytosol] + Heterocyst_tsul [cytosol] => Heterocyst_h [cytosol] + Heterocyst_so3 [cytosol] + Heterocyst_tcynt [cytosol] + Heterocyst_Av_4079

2967. Heterocyst_MCPST
   Heterocyst_so3 [cytosol] + Heterocyst_mercppyr [cytosol] => Heterocyst_pyr [cytosol] + Heterocyst_tsul [cytosol] + Heterocyst_Av_4507

2968. Heterocyst_CYANST
   Heterocyst_cyan [cytosol] + Heterocyst_tsul [cytosol] => Heterocyst_h [cytosol] + Heterocyst_so3 [cytosol] + Heterocyst_tcynt [cytosol] + Heterocyst_Av_4507

2969. Heterocyst_DB4PS
   Heterocyst_ru5p-D [cytosol] => Heterocyst_h [cytosol] + Heterocyst_for [cytosol] + Heterocyst_db4p [cytosol] + Heterocyst_Av_3515

2970. Heterocyst_RBFSa
   Heterocyst_db4p [cytosol] + Heterocyst_4r5au [cytosol] => Heterocyst_pi [cytosol] + 2 Heterocyst_h2o [cytosol] + Heterocyst_dmlz [cytosol] + Heterocyst_Av_1704

2971. Heterocyst_RBFSb
   2 Heterocyst_dmlz [cytosol] => Heterocyst_4r5au [cytosol] + Heterocyst_ribflv [cytosol] + Heterocyst_Av_1416

2972. Heterocyst_GLBRAN2
   Heterocyst_glycogen [cytosol] => Heterocyst_bglycogen [cytosol] + Heterocyst_Av_0382

2973. Heterocyst_GLBRAN2
   Heterocyst_glycogen [cytosol] => Heterocyst_bglycogen [cytosol] + Heterocyst_Av_4616

2974. Heterocyst_GLCS1
   Heterocyst_adpglc [cytosol] => Heterocyst_adp [cytosol] + Heterocyst_h [cytosol] + Heterocyst_glycogen [cytosol] + Heterocyst_Av_4775

2975. Heterocyst_DHORD_PQ9
   Heterocyst_dhor-S [cytosol] + Heterocyst_pq [cytosol] => Heterocyst_orot [cytosol] + Heterocyst_pqh2 [cytosol] + Heterocyst_Av_1222

2976. Heterocyst_UAG2E_f
   Heterocyst_uacgam [cytosol] => Heterocyst_uacmam [cytosol] + Heterocyst_Av_0429

2977. Heterocyst_UAG2E_b
   Heterocyst_uacmam [cytosol] => Heterocyst_uacgam [cytosol] + Heterocyst_Av_0429

2978. Heterocyst_ACtex_b
   Heterocyst_ac [periplasm] => Heterocyst_ac [extracellular space]

2979. Heterocyst_ACtex_f
   Heterocyst_ac [extracellular space] => Heterocyst_ac [periplasm]

2980. Heterocyst_FBA_f
   Heterocyst_fdp [cytosol] => Heterocyst_dhap [cytosol] + Heterocyst_g3p [cytosol] + Heterocyst_Av_1590

2981. Heterocyst_FBA_f
   Heterocyst_fdp [cytosol] => Heterocyst_dhap [cytosol] + Heterocyst_g3p [cytosol] + Heterocyst_Av_2492

2982. Heterocyst_THRA2i
   Heterocyst_athr-L [cytosol] => Heterocyst_acald [cytosol] + Heterocyst_gly [cytosol] + Heterocyst_Av_4955

2983. Heterocyst_MTRI
   Heterocyst_5mdr1p [cytosol] => Heterocyst_5mdru1p [cytosol] + Heterocyst_Av_3544

2984. Heterocyst_EX_photon(e)_b
   => Heterocyst_photon [extracellular space] + Photon uptake of two cells

2985. Heterocyst_PHOtex_f
   Heterocyst_photon [extracellular space] => Heterocyst_photon [periplasm]

2986. Heterocyst_PHOtex_b
   Heterocyst_photon [periplasm] => Heterocyst_photon [extracellular space]

2987. Heterocyst_PHOtpp_f
   Heterocyst_photon [periplasm] => Heterocyst_photon [cytosol]

2988. Heterocyst_PHOtpp_b
   Heterocyst_photon [cytosol] => Heterocyst_photon [periplasm]

2989. Heterocyst_MALTtexi
   Heterocyst_malt [extracellular space] => Heterocyst_malt [periplasm] Closed in the default model.

2990. Vegetative_UDPGDC
   Vegetative_udpglcur [cytosol] => Vegetative_co2 [cytosol] + Vegetative_udpxyl [cytosol] + Vegetative_Av_4588

2991. Vegetative_CODSCL8XI_f
   Vegetative_codscl8x [cytosol] => Vegetative_cobn [cytosol] + Vegetative_Av_0476

2992. Vegetative_CODSCL8XI_b
   Vegetative_cobn [cytosol] => Vegetative_codscl8x [cytosol] + Vegetative_Av_0476

2993. Vegetative_CODSCL8XI_f
   Vegetative_codscl8x [cytosol] => Vegetative_cobn [cytosol] + Vegetative_Av_3862

2994. Vegetative_CODSCL8XI_b
   Vegetative_cobn [cytosol] => Vegetative_codscl8x [cytosol] + Vegetative_Av_3862

2995. Vegetative_LYCOPC
   Vegetative_lycop [cytosol] => Vegetative_gcarote [cytosol] + Vegetative_Av_3214

2996. Vegetative_GCATENEC
   Vegetative_gcarote [cytosol] => Vegetative_bcarote [cytosol] + Vegetative_Av_3214

2997. Vegetative_GCATENEC
   Vegetative_gcarote [cytosol] => Vegetative_bcarote [cytosol] + Vegetative_Av_4521

2998. Vegetative_LYCOPC
   Vegetative_lycop [cytosol] => Vegetative_gcarote [cytosol] + Vegetative_Av_4521

2999. Vegetative_H2CO3_Nat
   Vegetative_hco3 [periplasm] + Vegetative_na1 [periplasm] => Vegetative_hco3 [cytosol] + Vegetative_na1 [cytosol] + Vegetative_Av_3027

3000. Vegetative_H2CO3_Nat
   Vegetative_hco3 [periplasm] + Vegetative_na1 [periplasm] => Vegetative_hco3 [cytosol] + Vegetative_na1 [cytosol] + Vegetative_Av_B0104

3001. Vegetative_ALAtex_f
   Vegetative_ala-L [extracellular space] => Vegetative_ala-L [periplasm]

3002. Vegetative_ALAtex_b
   Vegetative_ala-L [periplasm] => Vegetative_ala-L [extracellular space]

3003. Vegetative_ASPtex_f
   Vegetative_asp-L [extracellular space] => Vegetative_asp-L [periplasm]

3004. Vegetative_ASPtex_b
   Vegetative_asp-L [periplasm] => Vegetative_asp-L [extracellular space]

3005. Vegetative_BTNtex_f
   Vegetative_btn [extracellular space] => Vegetative_btn [periplasm]

3006. Vegetative_BTNtex_b
   Vegetative_btn [periplasm] => Vegetative_btn [extracellular space]

3007. Vegetative_CU2tex_f
   Vegetative_cu2 [extracellular space] => Vegetative_cu2 [periplasm]

3008. Vegetative_CU2tex_b
   Vegetative_cu2 [periplasm] => Vegetative_cu2 [extracellular space]

3009. Vegetative_ETHSO3tex_f
   Vegetative_ethso3 [extracellular space] => Vegetative_ethso3 [periplasm]

3010. Vegetative_ETHSO3tex_b
   Vegetative_ethso3 [periplasm] => Vegetative_ethso3 [extracellular space]

3011. Vegetative_FRUtex_f
   Vegetative_fru [extracellular space] => Vegetative_fru [periplasm]

3012. Vegetative_FRUtex_b
   Vegetative_fru [periplasm] => Vegetative_fru [extracellular space]

3013. Vegetative_GLNtex_f
   Vegetative_gln-L [extracellular space] => Vegetative_gln-L [periplasm]

3014. Vegetative_GLNtex_b
   Vegetative_gln-L [periplasm] => Vegetative_gln-L [extracellular space]

3015. Vegetative_GLYBtex_f
   Vegetative_glyb [extracellular space] => Vegetative_glyb [periplasm]

3016. Vegetative_GLYBtex_b
   Vegetative_glyb [periplasm] => Vegetative_glyb [extracellular space]

3017. Vegetative_GLYtex_f
   Vegetative_gly [extracellular space] => Vegetative_gly [periplasm]

3018. Vegetative_GLYtex_b
   Vegetative_gly [periplasm] => Vegetative_gly [extracellular space]

3019. Vegetative_H2tex_f
   Vegetative_h2 [extracellular space] => Vegetative_h2 [periplasm]

3020. Vegetative_H2tex_b
   Vegetative_h2 [periplasm] => Vegetative_h2 [extracellular space]

3021. Vegetative_H2tpp_f
   Vegetative_h2 [periplasm] => Vegetative_h2 [cytosol]

3022. Vegetative_H2tpp_b
   Vegetative_h2 [cytosol] => Vegetative_h2 [periplasm]

3023. Vegetative_HCO3tex_f
   Vegetative_hco3 [extracellular space] => Vegetative_hco3 [periplasm]

3024. Vegetative_HCO3tex_b
   Vegetative_hco3 [periplasm] => Vegetative_hco3 [extracellular space]

3025. Vegetative_HIStex_f
   Vegetative_his-L [extracellular space] => Vegetative_his-L [periplasm]

3026. Vegetative_HIStex_b
   Vegetative_his-L [periplasm] => Vegetative_his-L [extracellular space]

3027. Vegetative_Kex_f
   Vegetative_k [extracellular space] => Vegetative_k [periplasm]

3028. Vegetative_Kex_b
   Vegetative_k [periplasm] => Vegetative_k [extracellular space]

3029. Vegetative_LEUtex_f
   Vegetative_leu-L [extracellular space] => Vegetative_leu-L [periplasm]

3030. Vegetative_LEUtex_b
   Vegetative_leu-L [periplasm] => Vegetative_leu-L [extracellular space]

3031. Vegetative_MG2tex_f
   Vegetative_mg2 [extracellular space] => Vegetative_mg2 [periplasm]

3032. Vegetative_MG2tex_b
   Vegetative_mg2 [periplasm] => Vegetative_mg2 [extracellular space]

3033. Vegetative_MNtex_f
   Vegetative_mn2 [extracellular space] => Vegetative_mn2 [periplasm]

3034. Vegetative_MNtex_b
   Vegetative_mn2 [periplasm] => Vegetative_mn2 [extracellular space]

3035. Vegetative_MOBDtex_f
   Vegetative_mobd [extracellular space] => Vegetative_mobd [periplasm]

3036. Vegetative_MOBDtex_b
   Vegetative_mobd [periplasm] => Vegetative_mobd [extracellular space]

3037. Vegetative_N2tex_f
   Vegetative_n2 [extracellular space] => Vegetative_n2 [periplasm]

3038. Vegetative_N2tex_b
   Vegetative_n2 [periplasm] => Vegetative_n2 [extracellular space]

3039. Vegetative_N2tpp_f
   Vegetative_n2 [periplasm] => Vegetative_n2 [cytosol]

3040. Vegetative_N2tpp_b
   Vegetative_n2 [cytosol] => Vegetative_n2 [periplasm]

3041. Vegetative_NAtex_f
   Vegetative_na1 [extracellular space] => Vegetative_na1 [periplasm]

3042. Vegetative_NAtex_b
   Vegetative_na1 [periplasm] => Vegetative_na1 [extracellular space]

3043. Vegetative_NH4tex_f
   Vegetative_nh4 [extracellular space] => Vegetative_nh4 [periplasm]

3044. Vegetative_NH4tex_b
   Vegetative_nh4 [periplasm] => Vegetative_nh4 [extracellular space]

3045. Vegetative_NO3tex_f
   Vegetative_no3 [extracellular space] => Vegetative_no3 [periplasm]

3046. Vegetative_NO3tex_b
   Vegetative_no3 [periplasm] => Vegetative_no3 [extracellular space]

3047. Vegetative_Ni2tex_f
   Vegetative_ni2 [extracellular space] => Vegetative_ni2 [periplasm]

3048. Vegetative_Ni2tex_b
   Vegetative_ni2 [periplasm] => Vegetative_ni2 [extracellular space]

3049. Vegetative_PItex_f
   Vegetative_pi [extracellular space] => Vegetative_pi [periplasm]

3050. Vegetative_PItex_b
   Vegetative_pi [periplasm] => Vegetative_pi [extracellular space]

3051. Vegetative_PPT_f
   Vegetative_ppt [extracellular space] => Vegetative_ppt [periplasm]

3052. Vegetative_PPT_b
   Vegetative_ppt [periplasm] => Vegetative_ppt [extracellular space]

3053. Vegetative_PROtex_f
   Vegetative_pro-L [extracellular space] => Vegetative_pro-L [periplasm]

3054. Vegetative_PROtex_b
   Vegetative_pro-L [periplasm] => Vegetative_pro-L [extracellular space]

3055. Vegetative_PTRCtex_f
   Vegetative_ptrc [extracellular space] => Vegetative_ptrc [periplasm]

3056. Vegetative_PTRCtex_b
   Vegetative_ptrc [periplasm] => Vegetative_ptrc [extracellular space]

3057. Vegetative_SERtex_f
   Vegetative_ser-L [extracellular space] => Vegetative_ser-L [periplasm]

3058. Vegetative_SERtex_b
   Vegetative_ser-L [periplasm] => Vegetative_ser-L [extracellular space]

3059. Vegetative_SO4tex_f
   Vegetative_so4 [extracellular space] => Vegetative_so4 [periplasm]

3060. Vegetative_SO4tex_b
   Vegetative_so4 [periplasm] => Vegetative_so4 [extracellular space]

3061. Vegetative_SPMDtex_f
   Vegetative_spmd [extracellular space] => Vegetative_spmd [periplasm]

3062. Vegetative_SPMDtex_b
   Vegetative_spmd [periplasm] => Vegetative_spmd [extracellular space]

3063. Vegetative_SUCRtex_f
   Vegetative_sucr [extracellular space] => Vegetative_sucr [periplasm]

3064. Vegetative_SUCRtex_b
   Vegetative_sucr [periplasm] => Vegetative_sucr [extracellular space]

3065. Vegetative_TAURtex_f
   Vegetative_taur [extracellular space] => Vegetative_taur [periplasm]

3066. Vegetative_TAURtex_b
   Vegetative_taur [periplasm] => Vegetative_taur [extracellular space]

3067. Vegetative_TUNGStex_f
   Vegetative_tungs [extracellular space] => Vegetative_tungs [periplasm]

3068. Vegetative_TUNGStex_b
   Vegetative_tungs [periplasm] => Vegetative_tungs [extracellular space]

3069. Vegetative_UREAtex_f
   Vegetative_urea [extracellular space] => Vegetative_urea [periplasm]

3070. Vegetative_UREAtex_b
   Vegetative_urea [periplasm] => Vegetative_urea [extracellular space]

3071. Vegetative_Vtex_f
   Vegetative_v [extracellular space] => Vegetative_v [periplasm]

3072. Vegetative_Vtex_b
   Vegetative_v [periplasm] => Vegetative_v [extracellular space]

3073. Heterocyst_UDPGDC
   Heterocyst_udpglcur [cytosol] => Heterocyst_co2 [cytosol] + Heterocyst_udpxyl [cytosol] + Heterocyst_Av_4588

3074. Heterocyst_CODSCL8XI_f
   Heterocyst_codscl8x [cytosol] => Heterocyst_cobn [cytosol] + Heterocyst_Av_0476

3075. Heterocyst_CODSCL8XI_b
   Heterocyst_cobn [cytosol] => Heterocyst_codscl8x [cytosol] + Heterocyst_Av_0476

3076. Heterocyst_CODSCL8XI_f
   Heterocyst_codscl8x [cytosol] => Heterocyst_cobn [cytosol] + Heterocyst_Av_3862

3077. Heterocyst_CODSCL8XI_b
   Heterocyst_cobn [cytosol] => Heterocyst_codscl8x [cytosol] + Heterocyst_Av_3862

3078. Heterocyst_LYCOPC
   Heterocyst_lycop [cytosol] => Heterocyst_gcarote [cytosol] + Heterocyst_Av_3214

3079. Heterocyst_GCATENEC
   Heterocyst_gcarote [cytosol] => Heterocyst_bcarote [cytosol] + Heterocyst_Av_3214

3080. Heterocyst_GCATENEC
   Heterocyst_gcarote [cytosol] => Heterocyst_bcarote [cytosol] + Heterocyst_Av_4521

3081. Heterocyst_LYCOPC
   Heterocyst_lycop [cytosol] => Heterocyst_gcarote [cytosol] + Heterocyst_Av_4521

3082. Heterocyst_H2CO3_Nat
   Heterocyst_hco3 [periplasm] + Heterocyst_na1 [periplasm] => Heterocyst_hco3 [cytosol] + Heterocyst_na1 [cytosol] + Heterocyst_Av_3027

3083. Heterocyst_H2CO3_Nat
   Heterocyst_hco3 [periplasm] + Heterocyst_na1 [periplasm] => Heterocyst_hco3 [cytosol] + Heterocyst_na1 [cytosol] + Heterocyst_Av_B0104

3084. Heterocyst_ALAtex_f
   Heterocyst_ala-L [extracellular space] => Heterocyst_ala-L [periplasm]

3085. Heterocyst_ALAtex_b
   Heterocyst_ala-L [periplasm] => Heterocyst_ala-L [extracellular space]

3086. Heterocyst_ASPtex_f
   Heterocyst_asp-L [extracellular space] => Heterocyst_asp-L [periplasm]

3087. Heterocyst_ASPtex_b
   Heterocyst_asp-L [periplasm] => Heterocyst_asp-L [extracellular space]

3088. Heterocyst_BTNtex_f
   Heterocyst_btn [extracellular space] => Heterocyst_btn [periplasm]

3089. Heterocyst_BTNtex_b
   Heterocyst_btn [periplasm] => Heterocyst_btn [extracellular space]

3090. Heterocyst_CU2tex_f
   Heterocyst_cu2 [extracellular space] => Heterocyst_cu2 [periplasm]

3091. Heterocyst_CU2tex_b
   Heterocyst_cu2 [periplasm] => Heterocyst_cu2 [extracellular space]

3092. Heterocyst_ETHSO3tex_f
   Heterocyst_ethso3 [extracellular space] => Heterocyst_ethso3 [periplasm]

3093. Heterocyst_ETHSO3tex_b
   Heterocyst_ethso3 [periplasm] => Heterocyst_ethso3 [extracellular space]

3094. Heterocyst_FRUtex_f
   Heterocyst_fru [extracellular space] => Heterocyst_fru [periplasm]

3095. Heterocyst_FRUtex_b
   Heterocyst_fru [periplasm] => Heterocyst_fru [extracellular space]

3096. Heterocyst_GLNtex_f
   Heterocyst_gln-L [extracellular space] => Heterocyst_gln-L [periplasm]

3097. Heterocyst_GLNtex_b
   Heterocyst_gln-L [periplasm] => Heterocyst_gln-L [extracellular space]

3098. Heterocyst_GLYBtex_f
   Heterocyst_glyb [extracellular space] => Heterocyst_glyb [periplasm]

3099. Heterocyst_GLYBtex_b
   Heterocyst_glyb [periplasm] => Heterocyst_glyb [extracellular space]

3100. Heterocyst_GLYtex_f
   Heterocyst_gly [extracellular space] => Heterocyst_gly [periplasm]

3101. Heterocyst_GLYtex_b
   Heterocyst_gly [periplasm] => Heterocyst_gly [extracellular space]

3102. Heterocyst_H2tex_f
   Heterocyst_h2 [extracellular space] => Heterocyst_h2 [periplasm]

3103. Heterocyst_H2tex_b
   Heterocyst_h2 [periplasm] => Heterocyst_h2 [extracellular space]

3104. Heterocyst_H2tpp_f
   Heterocyst_h2 [periplasm] => Heterocyst_h2 [cytosol]

3105. Heterocyst_H2tpp_b
   Heterocyst_h2 [cytosol] => Heterocyst_h2 [periplasm]

3106. Heterocyst_HCO3tex_f
   Heterocyst_hco3 [extracellular space] => Heterocyst_hco3 [periplasm]

3107. Heterocyst_HCO3tex_b
   Heterocyst_hco3 [periplasm] => Heterocyst_hco3 [extracellular space]

3108. Heterocyst_HIStex_f
   Heterocyst_his-L [extracellular space] => Heterocyst_his-L [periplasm]

3109. Heterocyst_HIStex_b
   Heterocyst_his-L [periplasm] => Heterocyst_his-L [extracellular space]

3110. Heterocyst_Kex_f
   Heterocyst_k [extracellular space] => Heterocyst_k [periplasm]

3111. Heterocyst_Kex_b
   Heterocyst_k [periplasm] => Heterocyst_k [extracellular space]

3112. Heterocyst_LEUtex_f
   Heterocyst_leu-L [extracellular space] => Heterocyst_leu-L [periplasm]

3113. Heterocyst_LEUtex_b
   Heterocyst_leu-L [periplasm] => Heterocyst_leu-L [extracellular space]

3114. Heterocyst_MG2tex_f
   Heterocyst_mg2 [extracellular space] => Heterocyst_mg2 [periplasm]

3115. Heterocyst_MG2tex_b
   Heterocyst_mg2 [periplasm] => Heterocyst_mg2 [extracellular space]

3116. Heterocyst_MNtex_f
   Heterocyst_mn2 [extracellular space] => Heterocyst_mn2 [periplasm]

3117. Heterocyst_MNtex_b
   Heterocyst_mn2 [periplasm] => Heterocyst_mn2 [extracellular space]

3118. Heterocyst_MOBDtex_f
   Heterocyst_mobd [extracellular space] => Heterocyst_mobd [periplasm]

3119. Heterocyst_MOBDtex_b
   Heterocyst_mobd [periplasm] => Heterocyst_mobd [extracellular space]

3120. Heterocyst_N2tex_f
   Heterocyst_n2 [extracellular space] => Heterocyst_n2 [periplasm]

3121. Heterocyst_N2tex_b
   Heterocyst_n2 [periplasm] => Heterocyst_n2 [extracellular space]

3122. Heterocyst_N2tpp_f
   Heterocyst_n2 [periplasm] => Heterocyst_n2 [cytosol]

3123. Heterocyst_N2tpp_b
   Heterocyst_n2 [cytosol] => Heterocyst_n2 [periplasm]

3124. Heterocyst_NAtex_f
   Heterocyst_na1 [extracellular space] => Heterocyst_na1 [periplasm]

3125. Heterocyst_NAtex_b
   Heterocyst_na1 [periplasm] => Heterocyst_na1 [extracellular space]

3126. Heterocyst_NH4tex_f
   Heterocyst_nh4 [extracellular space] => Heterocyst_nh4 [periplasm]

3127. Heterocyst_NH4tex_b
   Heterocyst_nh4 [periplasm] => Heterocyst_nh4 [extracellular space]

3128. Heterocyst_NO3tex_f
   Heterocyst_no3 [extracellular space] => Heterocyst_no3 [periplasm]

3129. Heterocyst_NO3tex_b
   Heterocyst_no3 [periplasm] => Heterocyst_no3 [extracellular space]

3130. Heterocyst_Ni2tex_f
   Heterocyst_ni2 [extracellular space] => Heterocyst_ni2 [periplasm]

3131. Heterocyst_Ni2tex_b
   Heterocyst_ni2 [periplasm] => Heterocyst_ni2 [extracellular space]

3132. Heterocyst_PItex_f
   Heterocyst_pi [extracellular space] => Heterocyst_pi [periplasm]

3133. Heterocyst_PItex_b
   Heterocyst_pi [periplasm] => Heterocyst_pi [extracellular space]

3134. Heterocyst_PPT_f
   Heterocyst_ppt [extracellular space] => Heterocyst_ppt [periplasm]

3135. Heterocyst_PPT_b
   Heterocyst_ppt [periplasm] => Heterocyst_ppt [extracellular space]

3136. Heterocyst_PROtex_f
   Heterocyst_pro-L [extracellular space] => Heterocyst_pro-L [periplasm]

3137. Heterocyst_PROtex_b
   Heterocyst_pro-L [periplasm] => Heterocyst_pro-L [extracellular space]

3138. Heterocyst_PTRCtex_f
   Heterocyst_ptrc [extracellular space] => Heterocyst_ptrc [periplasm]

3139. Heterocyst_PTRCtex_b
   Heterocyst_ptrc [periplasm] => Heterocyst_ptrc [extracellular space]

3140. Heterocyst_SERtex_f
   Heterocyst_ser-L [extracellular space] => Heterocyst_ser-L [periplasm]

3141. Heterocyst_SERtex_b
   Heterocyst_ser-L [periplasm] => Heterocyst_ser-L [extracellular space]

3142. Heterocyst_SO4tex_f
   Heterocyst_so4 [extracellular space] => Heterocyst_so4 [periplasm]

3143. Heterocyst_SO4tex_b
   Heterocyst_so4 [periplasm] => Heterocyst_so4 [extracellular space]

3144. Heterocyst_SPMDtex_f
   Heterocyst_spmd [extracellular space] => Heterocyst_spmd [periplasm]

3145. Heterocyst_SPMDtex_b
   Heterocyst_spmd [periplasm] => Heterocyst_spmd [extracellular space]

3146. Heterocyst_SUCRtex_f
   Heterocyst_sucr [extracellular space] => Heterocyst_sucr [periplasm]

3147. Heterocyst_SUCRtex_b
   Heterocyst_sucr [periplasm] => Heterocyst_sucr [extracellular space]

3148. Heterocyst_TAURtex_f
   Heterocyst_taur [extracellular space] => Heterocyst_taur [periplasm]

3149. Heterocyst_TAURtex_b
   Heterocyst_taur [periplasm] => Heterocyst_taur [extracellular space]

3150. Heterocyst_TUNGStex_f
   Heterocyst_tungs [extracellular space] => Heterocyst_tungs [periplasm]

3151. Heterocyst_TUNGStex_b
   Heterocyst_tungs [periplasm] => Heterocyst_tungs [extracellular space]

3152. Heterocyst_UREAtex_f
   Heterocyst_urea [extracellular space] => Heterocyst_urea [periplasm]

3153. Heterocyst_UREAtex_b
   Heterocyst_urea [periplasm] => Heterocyst_urea [extracellular space]

3154. Heterocyst_Vtex_f
   Heterocyst_v [extracellular space] => Heterocyst_v [periplasm]

3155. Heterocyst_Vtex_b
   Heterocyst_v [periplasm] => Heterocyst_v [extracellular space]